Pathway: Biosynthesis of amino acids - Paenibacillus salivarius
KEGG pathway pady01230
Organism: Paenibacillus salivarius (Prokaryotes > Bacteria > Bacilli > Paenibacillus)
Genes are placed on KEGG's reference pathway by orthology. The organism may not use every step.
Only part of this genome's gene assignments is listed here.
Class: Pathway map

Reactions:
Pyruvate => (S)-2-Acetolactate. (S)-2-Acetolactate + CO2 <=> 2 Pyruvate (R00226, EC 2.2.1.6). Catalysed by acetolactate synthase I/III small subunit: ilvN (ACSFXJ_18650).
2-Oxobutanoate => (S)-2-Aceto-2-hydroxybutanoate. Pyruvate + 2-Oxobutanoate <=> (S)-2-Aceto-2-hydroxybutanoate + CO2 (R08648, EC 2.2.1.6). Catalysed by acetolactate synthase I/III small subunit: ilvN.
4-Phospho-L-aspartate => L-Aspartate 4-semialdehyde. L-Aspartate 4-semialdehyde + Orthophosphate + NADP+ <=> 4-Phospho-L-aspartate + NADPH + H+ (R02291, EC 1.2.1.11). Catalysed by aspartate-semialdehyde dehydrogenase: asd (ACSFXJ_13700).
(2S,4S)-4-Hydroxy-2,3,4,5-tetrahydrodipicolinate => 2,3,4,5-Tetrahydrodipicolinate. 2,3,4,5-Tetrahydrodipicolinate + NAD+ + H2O <=> (2S,4S)-4-Hydroxy-2,3,4,5-tetrahydrodipicolinate + NADH + H+ (R04198, EC 1.17.1.8). Catalysed by 4-hydroxy-tetrahydrodipicolinate reductase: dapB (ACSFXJ_11320).
(2S,4S)-4-Hydroxy-2,3,4,5-tetrahydrodipicolinate => 2,3,4,5-Tetrahydrodipicolinate. 2,3,4,5-Tetrahydrodipicolinate + NADP+ + H2O <=> (2S,4S)-4-Hydroxy-2,3,4,5-tetrahydrodipicolinate + NADPH + H+ (R04199, EC 1.17.1.8). Catalysed by 4-hydroxy-tetrahydrodipicolinate reductase: dapB.
N-(L-Arginino)succinate => L-Arginine + Fumarate. N-(L-Arginino)succinate <=> Fumarate + L-Arginine (R01086, EC 4.3.2.1). Catalysed by argininosuccinate lyase: argH (ACSFXJ_23335).
2-Dehydro-3-deoxy-D-arabino-heptonate 7-phosphate => 3-Dehydroquinate. 2-Dehydro-3-deoxy-D-arabino-heptonate 7-phosphate <=> 3-Dehydroquinate + Orthophosphate (R03083, EC 4.2.3.4). Catalysed by 3-dehydroquinate synthase: aroB (ACSFXJ_11185).
Glycerone phosphate <=> D-Glyceraldehyde 3-phosphate. D-Glyceraldehyde 3-phosphate <=> Glycerone phosphate (R01015, EC 5.3.1.1). Catalysed by triosephosphate isomerase (TIM): tpiA (ACSFXJ_01045).
D-Glyceraldehyde 3-phosphate <=> 3-Phospho-D-glyceroyl phosphate. D-Glyceraldehyde 3-phosphate + Orthophosphate + NAD+ <=> 3-Phospho-D-glyceroyl phosphate + NADH + H+ (R01061, EC 1.2.1.12). Catalysed by glyceraldehyde 3-phosphate dehydrogenase (phosphorylating): gap (ACSFXJ_01035).
Phosphoenolpyruvate => Pyruvate. ATP + Pyruvate <=> ADP + Phosphoenolpyruvate (R00200, EC 2.7.1.40). Catalysed by pyruvate kinase: pyk (ACSFXJ_02125), pyk (ACSFXJ_18005).
L-Threonine => 2-Oxobutanoate. L-Threonine <=> 2-Oxobutanoate + Ammonia (R00996, EC 4.3.1.19). Catalysed by threonine dehydratase: ilvA (ACSFXJ_04670).
L-Methionine => S-Adenosyl-L-methionine. Orthophosphate + Diphosphate + S-Adenosyl-L-methionine <=> ATP + L-Methionine + H2O (R00177, EC 2.5.1.6). Catalysed by S-adenosylmethionine synthetase: metK (ACSFXJ_23550).
(R)-2-Methylmalate => 2-Methylmaleate. (R)-2-Methylmalate <=> 2-Methylmaleate + H2O (R03896, EC 4.2.1.35). Catalysed by 3-isopropylmalate/(R)-2-methylmalate dehydratase small subunit: leuD (ACSFXJ_11535).
2-Methylmaleate => D-erythro-3-Methylmalate. 2-Methylmaleate + H2O <=> D-erythro-3-Methylmalate (R03898, EC 4.2.1.35). Catalysed by 3-isopropylmalate/(R)-2-methylmalate dehydratase small subunit: leuD.
D-erythro-3-Methylmalate => 2-Oxobutanoate. 2-Oxobutanoate + CO2 + NADH + H+ <=> D-erythro-3-Methylmalate + NAD+ (R00994, EC 1.1.1.85). Catalysed by 3-isopropylmalate dehydrogenase: leuB (ACSFXJ_18640).
Phenylpyruvate => L-Phenylalanine. L-Phenylalanine + 2-Oxoglutarate <=> Phenylpyruvate + L-Glutamate (R00694, EC 2.6.1.9). Catalysed by histidinol-phosphate aminotransferase: hisC (ACSFXJ_11225).
3-(4-Hydroxyphenyl)pyruvate => L-Tyrosine. L-Tyrosine + 2-Oxoglutarate <=> 3-(4-Hydroxyphenyl)pyruvate + L-Glutamate (R00734, EC 2.6.1.9). Catalysed by histidinol-phosphate aminotransferase: hisC.
Isocitrate => 2-Oxoglutarate. Isocitrate + NADP+ <=> 2-Oxoglutarate + CO2 + NADPH + H+ (R00267, EC 1.1.1.42). Catalysed by isocitrate dehydrogenase: icd (ACSFXJ_17975).
O-Acetyl-L-serine + Hydrogen sulfide => L-Cysteine. O-Acetyl-L-serine + Hydrogen sulfide <=> L-Cysteine + Acetate (R00897, EC 2.5.1.47). Catalysed by cysteine synthase: cysK (ACSFXJ_00330).
3-(Imidazol-4-yl)-2-oxopropyl phosphate => L-Histidinol phosphate. L-Histidinol phosphate + 2-Oxoglutarate <=> 3-(Imidazol-4-yl)-2-oxopropyl phosphate + L-Glutamate (R03243, EC 2.6.1.9). Catalysed by histidinol-phosphate aminotransferase: hisC.
alpha-Isopropylmalate => (2R,3S)-3-Isopropylmalate. (2R,3S)-3-Isopropylmalate <=> alpha-Isopropylmalate (R10170, EC 4.2.1.33). Catalysed by 3-isopropylmalate/(R)-2-methylmalate dehydratase small subunit: leuD.
(2R,3S)-3-Isopropylmalate => 4-Methyl-2-oxopentanoate. (2R,3S)-3-Isopropylmalate + NAD+ <=> 4-Methyl-2-oxopentanoate + CO2 + NADH + H+ (R10052, EC 1.1.1.85). Catalysed by 3-isopropylmalate dehydrogenase: leuB.
L-Glutamate => L-Glutamine. ATP + L-Glutamate + Ammonia <=> ADP + Orthophosphate + L-Glutamine (R00253, EC 6.3.1.2). Catalysed by glutamine synthetase: glnA (ACSFXJ_11985).
L-Serine => Pyruvate. L-Serine <=> Pyruvate + Ammonia (R00220, EC 4.3.1.19). Catalysed by threonine dehydratase: ilvA.
O-Phospho-L-serine => L-Cysteine. O-Phospho-L-serine + Hydrogen sulfide <=> L-Cysteine + Orthophosphate (R07274, EC 2.5.1.47). Catalysed by cysteine synthase: cysK.

Modules complete in this genome:
Isoleucine biosynthesis, threonine => 2-oxobutanoate => isoleucine (M00570)
